AGORA2 Enterococcus faecium E980: Flavonoid, isoflavonoid, and polyphenol metabolism
Organism: Enterococcus faecium E980
16 reactions and 17 genes.

- S-Adenosyl-L-methionine + zymosterol ⇌ S-Adenosyl-L-homocysteine + Fecosterol + H+ in the cytosol. S-Adenosyl-L-methionine:zymosterol C-methyltransferase, encoded by EFME980_RS04325 or WP_002290192.1.
- S-Adenosyl-L-methionine + Cycloartenol ⇌ 24-Methylenecycloartanol + S-Adenosyl-L-homocysteine + H+ in the cytosol. S-Adenosyl-L-methionine: Cycloartenol Methyltransferase, encoded by WP_002290192.1 or EFME980_RS04325.
- S-Adenosyl-L-methionine + Apigenin ⇌ Acacetin + S-Adenosyl-L-homocysteine + H+ in the cytosol. S-Adenosyl-L-methionine:5,7,4-trihydroxyflavone 4-O-methyltransferase, encoded by WP_002290735.1 or EFME980_RS07350.
- Caffeoyl-CoA + Pelargonidin 3,5-di-beta-D-glucoside ⇌ CoA + H+ + Pelargonidin 3-glucoside 5-caffeoylglucoside in the cytosol. hydroxycinnamoyl-CoA:anthocyanidin 3,5-diglucoside 5-O-glucoside-6-O-hydroxycinnamoyltransferase, encoded by EFME980_RS15200.
- Caffeoyl-CoA + Delphinidin 3,5-diglucoside ⇌ CoA + Delphinidin 3-glucoside 5-caffoyl-glucoside + H+ in the cytosol. hydroxycinnamoyl-CoA:anthocyanidin 3,5-diglucoside 5-O-glucoside-6-O-hydroxycinnamoyltransferase, encoded by EFME980_RS15200.
- 4-coumaroyl-CoA(4-) + Pelargonidin 3,5-di-beta-D-glucoside ⇌ Pelargonidin 3-O-beta-D-glucoside 5-O-(6-coumaroyl-beta-D-glucoside) + CoA in the cytosol. hydroxycinnamoyl-CoA:anthocyanidin 3,5-diglucoside 5-O-glucoside-6-O-hydroxycinnamoyltransferase, encoded by EFME980_RS15200.
- 4-coumaroyl-CoA(4-) + Delphinidin 3,5-diglucoside ⇌ Delphinidin 3-O-beta-D-glucoside 5-O-(6-coumaroyl-beta-D-glucoside) + CoA in the cytosol. hydroxycinnamoyl-CoA:anthocyanidin 3,5-diglucoside 5-O-glucoside-6-O-hydroxycinnamoyltransferase, encoded by EFME980_RS15200.
- Caffeoyl-CoA + Cyanin ⇌ Cyanidin 3-glucoside 5-caffeoylglucoside + CoA + H+ in the cytosol. hydroxycinnamoyl-CoA:anthocyanidin 3,5-diglucoside 5-O-glucoside-6-O-hydroxycinnamoyltransferase, encoded by EFME980_RS15200.
- 4-coumaroyl-CoA(4-) + Cyanin ⇌ Cyanidin 3-O-beta-D-glucoside 5-O-(6-coumaroyl-beta-D-glucoside) + CoA in the cytosol. hydroxycinnamoyl-CoA:anthocyanidin 3,5-diglucoside 5-O-glucoside-6-O-hydroxycinnamoyltransferase, encoded by EFME980_RS15200.
- NAD+ + (R)-Mandelate ⇌ Benzoylformate + H+ + NADH in the cytosol. (R)-mandelate:NAD+ 2-oxidoreductase, encoded by WP_002291401.1 or EFME980_RS09335.
- H2O + NAD+ + (R)-(+)-Citronellal ⇌ Citronellate + 2 H+ + NADH in the cytosol. (R)-(+)-Citronellal:NAD+ Oxidoreductase, encoded by WP_002291401.1 or EFME980_RS09335.
- H2O + NAD+ + (S)-3,7-Dimethyloct-6-enal ⇌ Citronellate + 2 H+ + NADH in the cytosol. (S)-(-)-Citronellal:NAD+ Oxidoreductase, encoded by WP_002291401.1 or EFME980_RS09335.
- NADP+ + Thiomorpholine 3-carboxylate ⇌ 3,4-Dehydrothiomorpholine-3-carboxylate + H+ + NADPH in the cytosol. thiomorpholine-3-carboxylate:NADP+ 5,6-oxidoreductase, encoded by WP_002290264.1.
- NAD+ + Thiomorpholine 3-carboxylate ⇌ 3,4-Dehydrothiomorpholine-3-carboxylate + H+ + NADH in the cytosol. thiomorpholine-3-carboxylate:NAD+ 5,6-oxidoreductase, encoded by WP_002290264.1.
- Violaxanthin ⇌ Neoxanthin in the cytosol. violaxanthin-neoxanthin isomerase (epoxide-opening), encoded by EFME980_RS09970 or EFME980_RS04020 or EFME980_RS11295 or WP_002292181.1 or WP_002328917.1 or WP_002290087.1 or EFME980_RS06165 or WP_002291591.1 or WP_002291999.1.
- 9-cis-Neoxanthin ⇌ 9-cis-Violaxanthin in the cytosol. violaxanthin-neoxanthin isomerase (epoxide-opening), encoded by WP_002292181.1 or WP_002328917.1 or WP_002290087.1 or WP_002291591.1 or EFME980_RS06165 or WP_002291999.1 or EFME980_RS09970 or EFME980_RS04020 or EFME980_RS11295.